One subsystem of Generic genome-scale metabolic model of Homo sapiens (QuantitativeBiology/ai-hackathon-humangem), a genome-scale metabolic model of Homo sapiens: 12 reactions and 15 genes.

1. very-long-chain 3-oxoacyl-CoA synthase (heptadecanoyl-CoA), EC 2.3.1.199
   H+ + heptadecanoyl-CoA + malonyl-CoA => 3-oxononadecanoyl-CoA + CO2 + CoA  (cytosol)
   Genes: ELOVL5 or ELOVL1 or ELOVL4 or ELOVL3 or ELOVL7 or ELOVL6 or ELOVL2
   Evidence: PMID 10479480
   MetaNetX MNXR158475

2. hydroxysteroid 17-beta dehydrogenase (3-oxononadecanoyl-CoA), EC 1.1.1.330
   3-oxononadecanoyl-CoA + H+ + NADPH => 3-hydroxynonadecanoyl-CoA + NADP+  (cytosol)
   Genes: HSD17B12
   Evidence: PMID 10479480
   MetaNetX MNXR158476

3. very-long-chain (3R)-3-hydroxyacyl-CoA dehydratase (3-hydroxynonadecanoyl-CoA), EC 4.2.1.134
   3-hydroxynonadecanoyl-CoA => (2E)-nonadecenoyl-CoA + H2O  (cytosol)
   Genes: HACD3 or HIGD2A or HACD1 or HACD4 or HACD2
   Evidence: PMID 10479480

4. very-long-chain enoyl-CoA reductase ((2E)-nonadecenoyl-CoA), EC 1.3.1.93
   (2E)-nonadecenoyl-CoA + H+ + NADPH => NADP+ + nonadecanoyl-CoA  (cytosol)
   Genes: TECR or TECRL
   Evidence: PMID 10479480

5. very-long-chain 3-oxoacyl-CoA synthase (malonyl-CoA), EC 2.3.1.199
   H+ + malonyl-CoA + nonadecanoyl-CoA => 3-oxoheneicosanoyl-CoA + CO2 + CoA  (cytosol)
   Genes: ELOVL5 or ELOVL1 or ELOVL4 or ELOVL3 or ELOVL7 or ELOVL6 or ELOVL2
   Evidence: PMID 10479480
   MetaNetX MNXR158479

6. hydroxysteroid 17-beta dehydrogenase (3-oxoheneicosanoyl-CoA), EC 1.1.1.330
   3-oxoheneicosanoyl-CoA + H+ + NADPH => 3-hydroxyheneicosanoyl-CoA + NADP+  (cytosol)
   Genes: HSD17B12
   Evidence: PMID 10479480
   MetaNetX MNXR158480

7. very-long-chain (3R)-3-hydroxyacyl-CoA dehydratase (3-hydroxyheneicosanoyl-CoA), EC 4.2.1.134
   3-hydroxyheneicosanoyl-CoA => (2E)-heneicosenoyl-CoA + H2O  (cytosol)
   Genes: HACD3 or HIGD2A or HACD1 or HACD4 or HACD2
   Evidence: PMID 10479480
   MetaNetX MNXR158481

8. very-long-chain enoyl-CoA reductase ((2E)-heneicosenoyl-CoA), EC 1.3.1.93
   (2E)-heneicosenoyl-CoA + H+ + NADPH => heneicosanoyl-CoA + NADP+  (cytosol)
   Genes: TECR or TECRL
   Evidence: PMID 10479480
   MetaNetX MNXR158482

9. very-long-chain 3-oxoacyl-CoA synthase (heneicosanoyl-CoA), EC 2.3.1.199
   H+ + heneicosanoyl-CoA + malonyl-CoA => 3-oxotricosanoyl-CoA + CO2 + CoA  (cytosol)
   Genes: ELOVL5 or ELOVL1 or ELOVL4 or ELOVL3 or ELOVL7 or ELOVL6 or ELOVL2
   Evidence: PMID 10479480
   MetaNetX MNXR158483

10. hydroxysteroid 17-beta dehydrogenase (3-oxotricosanoyl-CoA), EC 1.1.1.330
   3-oxotricosanoyl-CoA + H+ + NADPH => 3-hydroxytricosanoyl-CoA + NADP+  (cytosol)
   Genes: HSD17B12
   Evidence: PMID 10479480

11. very-long-chain (3R)-3-hydroxyacyl-CoA dehydratase (3-hydroxytricosanoyl-CoA), EC 4.2.1.134
   3-hydroxytricosanoyl-CoA => (2E)-tricosenoyl-CoA + H2O  (cytosol)
   Genes: HACD3 or HACD1 or HACD4 or HACD2
   Evidence: PMID 10479480

12. trans-2,3-enoyl-CoA reductase ((2E)-tricosenoyl-CoA), EC 1.3.1.93
   (2E)-tricosenoyl-CoA + H+ + NADPH => NADP+ + tricosanoyl-CoA  (cytosol)
   Genes: TECR
   Evidence: PMID 10479480
   MetaNetX MNXR158486

Genes: ELOVL5, ELOVL1, ELOVL4, ELOVL3, ELOVL7, ELOVL6, ELOVL2, HSD17B12, HACD3, HIGD2A, HACD1, HACD4, HACD2, TECR, TECRL

Subsystem: Fatty acid elongation (odd-chain)